THIAMINE METABOLISM in an organism or community that the file does not name
Subsystem of reduced_model_S5 (LewisLabUCSD/iCHO3K), a genome-scale metabolic model of an organism or community that the file does not name. It holds 5 reactions and 2 genes.

- h2o + thiamine diphosphate => H+ + phosphate + thiamin monophosphate in the mitochondrion. thiamin pyrophosphatase, mitochondrial (EC 3.6.1, 3.6.1.-, 3.6.1.15), no gene assigned.
- h2o + thiamin monophosphate => phosphate + thiamin in the cytosol. thiamin phosphatase (EC 3.1.3.2), no gene assigned.
- atp c10h12n5o13p3 + thiamin => amp c10h12n5o7p + H+ + thiamine diphosphate in the cytosol. Thiamin pyrophosphokinase (EC 2.7.6.2), encoded by Tpk1.
- atp c10h12n5o13p3 + thiamine diphosphate => adp c10h12n5o10p2 + thiamin triphosphate c12h16n4o10p3s in the cytosol. thiamine-diphosphate kinase (EC 2.7.4.15, 2.7.6.2), no gene assigned.
- h2o + thiamin triphosphate c12h16n4o10p3s => H+ + phosphate + thiamine diphosphate in the cytosol. thiamine-triphosphatase (EC 3.6.1.28), encoded by Thtpa.

Genes: Thtpa, Tpk1